modelKMX_Insulin (edkerk/pcSecYeastSpecies): Transport (part 53 of 103)
Organism: an organism or community that the file does not name
21468 reactions and 269 genes.
The model file names no subsystems; reactions are grouped by the subsystem or pathway that their identifiers have in BiGG, VMH, KEGG or MetaCyc, so a group may be only a fragment of its pathway.

reaction | equation | compartment | EC | gene rule | PMID
r_0377_3_complex_formation | KLMA 30152 folding [extracellular] → r 0377 3 complex [cytoplasm] | several | - | - | -
r_0379_3_complex_formation | KLMA 30152 folding [extracellular] → r 0379 3 complex [cytoplasm] | several | - | - | -
r_0380_3_complex_formation | KLMA 30152 folding [extracellular] → r 0380 3 complex [cytoplasm] | several | - | - | -
r_1200_3_complex_formation | KLMA 30152 folding [extracellular] → r 1200 3 complex [cytoplasm] | several | - | - | -
KLMA_30155_Post_translation_PSTA_sec_BIP_NEFS_complex | 14 ATP [cytoplasm] + 14 H2O [cytoplasm] + KLMA 30155 translocate 3 [cytoplasm] → 14 H+ [cytoplasm] + 14 ADP [cytoplasm] + 14 phosphate [cytoplasm] + KLMA_30155 [endoplasmic reticulum] | several | - | - | -
KLMA_30155_Survaliancecplx formation of misfoled protein_Yos9p_Hrd1p_Hrd3p | 8 Ubiquitin for Transfer [cytoplasm] + KLMA_30155_misf_G5 [endoplasmic reticulum] → 8 Ubiquitin [cytoplasm] + KLMA 30155 misf G6 [cytoplasm] | several | - | - | -
KLMA 30155 mature LDSV Arf1p Sec3p Sec5p Sec6p Sec8p Sec10p Sec15p Exo70p Exo84p Sec4p Chc1p Clc1p | H2O [cytoplasm] + GTP [cytoplasm] + KLMA 30155 mature[Golgi] [Golgi] → H+ [cytoplasm] + phosphate [cytoplasm] + GDP [cytoplasm] + KLMA_30155_folding [cell envelope] | several | - | - | -
r_0148_1_complex_formation | KLMA_30155_folding [cell envelope] → r 0148 1 complex [cytoplasm] | several | - | - | -
KLMA_30158 Signal peptidase | H2O [cytoplasm] + KLMA 30158 translocate 3 [cytoplasm] → KLMA_30158 [endoplasmic reticulum] + KLMA_30158_sp [endoplasmic reticulum] | several | - | - | -
KLMA_30158_export sp to cytosol | KLMA_30158_sp [endoplasmic reticulum] → KLMA 30158 sp [cytoplasm] | several | - | - | -
KLMA_30158_ERADM_sec_Sbh1p_Sss1p_Ssh1p_Cdc48p_Ubx2p_Ufd1p_Npl4p_complex | 8 Ubiquitin for Transfer [cytoplasm] + KLMA_30158_misf_G5 [endoplasmic reticulum] → 8 Ubiquitin [cytoplasm] + KLMA 30158 misf G6 [cytoplasm] | several | - | - | -
KLMA 30158 mature GLER COPI formation Arf1p Gea1p Gea2p Rer1p Erd2p Cop1p Sec26p Sec27p Sec21p Ret2p Sec28p Ret3p | 2 H2O [cytoplasm] + 2 GTP [cytoplasm] + KLMA 30158 mature[Golgi] [Golgi] → 2 H+ [cytoplasm] + 2 phosphate [cytoplasm] + 2 GDP [cytoplasm] + KLMA 30158 mature COPI G1 [cytoplasm] | several | - | - | -
KLMA 30158 mature GLER COPI uncoating and fission Rer1p Ret2p Cop1p Sec27p Sec21p Bet1p | KLMA 30158 mature COPI G1 [cytoplasm] → KLMA_30158_mature [endoplasmic reticulum] | several | - | - | -
KLMA_30158_mature_GLER3_final demand | KLMA_30158_mature [endoplasmic reticulum] → KLMA_30158_folding [endoplasmic reticulum membrane] | several | - | - | -
r_0426_complex_formation | KLMA_30158_folding [endoplasmic reticulum membrane] → r 0426 complex [cytoplasm] | several | - | - | -
KLMA_30164 Signal peptidase | H2O [cytoplasm] + KLMA 30164 translocate 3 [cytoplasm] → KLMA_30164 [endoplasmic reticulum] + KLMA_30164_sp [endoplasmic reticulum] | several | - | - | -
KLMA_30164_export sp to cytosol | KLMA_30164_sp [endoplasmic reticulum] → KLMA 30164 sp [cytoplasm] | several | - | - | -
KLMA 30164 GPI G6 M9 ERADM sec Sbh1p Sss1p Ssh1p Cdc48p Ubx2p Ufd1p Npl4p complex | 8 Ubiquitin for Transfer [cytoplasm] + KLMA_30164_GPI_G6_M9_misf_G5 [endoplasmic reticulum] → 8 Ubiquitin [cytoplasm] + KLMA 30164 GPI G6 M9 misf G6 [cytoplasm] | several | - | - | -
KLMA 30164 GPI G6 M9 ERAD sec Dsk2p Rad23p Png1p Uba1p complex | KLMA 30164 GPI G6 M9 misf G6 [cytoplasm] → 4 N-acetyl-alpha-D-glucosamine 1-phosphate [cytoplasm] + 14 D-mannose [endoplasmic reticulum] + KLMA 30164 misfolding [cytoplasm] | several | - | - | -
KLMA 30164 GPI G6 M8 GNG G4 mature GLER COPI formation Arf1p Gea1p Gea2p Rer1p Erd2p Cop1p Sec26p Sec27p Sec21p Ret2p Sec28p Ret3p | 2 H2O [cytoplasm] + 2 GTP [cytoplasm] + KLMA 30164 GPI G6 M8 GNG G4 mature[Golgi] [Golgi] → 2 H+ [cytoplasm] + 2 phosphate [cytoplasm] + 2 GDP [cytoplasm] + KLMA 30164 GPI G6 M8 GNG G4 mature COPI G1 [cytoplasm] | several | - | - | -
KLMA 30164 GPI G6 M8 GNG G4 mature GLER COPI uncoating and fission Rer1p Ret2p Cop1p Sec27p Sec21p Bet1p | KLMA 30164 GPI G6 M8 GNG G4 mature COPI G1 [cytoplasm] → KLMA_30164_mature [endoplasmic reticulum] | several | - | - | -
KLMA_30164_GPI_G6_M8_GNG_G4_mature_GLER3_final demand | KLMA_30164_mature [endoplasmic reticulum] → KLMA_30164_folding [endoplasmic reticulum membrane] | several | - | - | -
r_0916_complex_formation | KLMA_30164_folding [endoplasmic reticulum membrane] → r 0916 complex [cytoplasm] | several | - | - | -
KLMA_30194_Post_translation_PSTA_sec_BIP_NEFS_complex | 23 ATP [cytoplasm] + 23 H2O [cytoplasm] + KLMA 30194 translocate 3 [cytoplasm] → 23 H+ [cytoplasm] + 23 ADP [cytoplasm] + 23 phosphate [cytoplasm] + KLMA_30194 [endoplasmic reticulum] | several | - | - | -
KLMA_30194_ERNG_NG_OSTC_complex ER N-glycosylation | 6 Glucose(3)Mannose(9)GlucoseNAc(2)-PP-dolichol [endoplasmic reticulum] + KLMA_30194 [endoplasmic reticulum] → 6 dolichyl phosphate[endoplasmic reticulum] + KLMA_30194_G3M9 [endoplasmic reticulum] | several | - | - | -
KLMA_30194_M9_Survaliancecplx formation of misfoled protein_Yos9p_Hrd1p_Hrd3p | 8 Ubiquitin for Transfer [cytoplasm] + KLMA_30194_M9_misf_G5 [endoplasmic reticulum] → 8 Ubiquitin [cytoplasm] + KLMA 30194 M9 misf G6 [cytoplasm] | several | - | - | -
KLMA 30194 M9 ERAD sec Dsk2p Rad23p Png1p Uba1p complex | KLMA 30194 M9 misf G6 [cytoplasm] → 12 N-acetyl-alpha-D-glucosamine 1-phosphate [cytoplasm] + 42 D-mannose [endoplasmic reticulum] + KLMA 30194 misfolding [cytoplasm] | several | - | - | -
KLMA 30194 M8 GNG G4 mature transportFromGolgiToOthercompartment | KLMA 30194 M8 GNG G4 mature[Golgi] [Golgi] → KLMA_30194_folding[Golgi membrane] [Golgi membrane] | several | - | - | -
r_0373_2_complex_formation | KLMA_30194_folding[Golgi membrane] [Golgi membrane] → r 0373 2 complex [cytoplasm] | several | - | - | -
r_0374_2_complex_formation | KLMA_30194_folding[Golgi membrane] [Golgi membrane] → r 0374 2 complex [cytoplasm] | several | - | - | -
Importing KLMA_30196 into m | KLMA 30196 peptide [cytoplasm] → KLMA 30196 peptide [mitochondrion] | several | - | - | -
export KLMA_30196 subunit from m | KLMA 30196 subunit [mitochondrion] → KLMA 30196 subunit [cytoplasm] | several | - | - | -
KLMA_30204 Signal peptidase | H2O [cytoplasm] + KLMA 30204 translocate 3 [cytoplasm] → KLMA_30204 [endoplasmic reticulum] + KLMA_30204_sp [endoplasmic reticulum] | several | - | - | -
KLMA_30204_ERNG_NG_OSTC_complex ER N-glycosylation | Glucose(3)Mannose(9)GlucoseNAc(2)-PP-dolichol [endoplasmic reticulum] + KLMA_30204 [endoplasmic reticulum] → dolichyl phosphate[endoplasmic reticulum] + KLMA_30204_G3M9 [endoplasmic reticulum] | several | - | - | -
KLMA_30204_export sp to cytosol | KLMA_30204_sp [endoplasmic reticulum] → KLMA 30204 sp [cytoplasm] | several | - | - | -
KLMA 30204 M9 ERADM sec Sbh1p Sss1p Ssh1p Cdc48p Ubx2p Ufd1p Npl4p complex | 8 Ubiquitin for Transfer [cytoplasm] + KLMA_30204_M9_misf_G5 [endoplasmic reticulum] → 8 Ubiquitin [cytoplasm] + KLMA 30204 M9 misf G6 [cytoplasm] | several | - | - | -
KLMA 30204 M9 ERAD sec Dsk2p Rad23p Png1p Uba1p complex | KLMA 30204 M9 misf G6 [cytoplasm] → 2 N-acetyl-alpha-D-glucosamine 1-phosphate [cytoplasm] + 7 D-mannose [endoplasmic reticulum] + KLMA 30204 misfolding [cytoplasm] | several | - | - | -
KLMA 30204 M8 GNG G4 mature GLER COPI formation Arf1p Gea1p Gea2p Rer1p Erd2p Cop1p Sec26p Sec27p Sec21p Ret2p Sec28p Ret3p | 2 H2O [cytoplasm] + 2 GTP [cytoplasm] + KLMA 30204 M8 GNG G4 mature[Golgi] [Golgi] → 2 H+ [cytoplasm] + 2 phosphate [cytoplasm] + 2 GDP [cytoplasm] + KLMA 30204 M8 GNG G4 mature COPI G1 [cytoplasm] | several | - | - | -
KLMA 30204 M8 GNG G4 mature GLER COPI uncoating and fission Rer1p Ret2p Cop1p Sec27p Sec21p Bet1p | KLMA 30204 M8 GNG G4 mature COPI G1 [cytoplasm] → KLMA_30204_mature [endoplasmic reticulum] | several | - | - | -
KLMA_30204_M8_GNG_G4_mature_GLER3_final demand | KLMA_30204_mature [endoplasmic reticulum] → KLMA_30204_folding [endoplasmic reticulum membrane] | several | - | - | -
r_0316_complex_formation | KLMA_30204_folding [endoplasmic reticulum membrane] → r 0316 complex [cytoplasm] | several | - | - | -
KLMA_30208_Post_translation_PSTA_sec_BIP_NEFS_complex | 3 ATP [cytoplasm] + 3 H2O [cytoplasm] + KLMA 30208 translocate 3 [cytoplasm] → 3 H+ [cytoplasm] + 3 ADP [cytoplasm] + 3 phosphate [cytoplasm] + KLMA_30208 [endoplasmic reticulum] | several | - | - | -
KLMA_30208_Survaliancecplx formation of misfoled protein_Yos9p_Hrd1p_Hrd3p | 8 Ubiquitin for Transfer [cytoplasm] + KLMA_30208_misf_G5 [endoplasmic reticulum] → 8 Ubiquitin [cytoplasm] + KLMA 30208 misf G6 [cytoplasm] | several | - | - | -
KLMA 30208 mature LDSV Arf1p Sec3p Sec5p Sec6p Sec8p Sec10p Sec15p Exo70p Exo84p Sec4p Chc1p Clc1p | H2O [cytoplasm] + GTP [cytoplasm] + KLMA 30208 mature[Golgi] [Golgi] → H+ [cytoplasm] + phosphate [cytoplasm] + GDP [cytoplasm] + KLMA_30208_folding [cell envelope] | several | - | - | -
r_1514_complex_formation | KLMA_30208_folding [cell envelope] → r 1514 complex [cytoplasm] | several | - | - | -
r_1521_complex_formation | KLMA_30208_folding [cell envelope] → r 1521 complex [cytoplasm] | several | - | - | -
r_1523_complex_formation | KLMA_30208_folding [cell envelope] → r 1523 complex [cytoplasm] | several | - | - | -
r_1525_complex_formation | KLMA_30208_folding [cell envelope] → r 1525 complex [cytoplasm] | several | - | - | -
r_1535_complex_formation | KLMA_30208_folding [cell envelope] → r 1535 complex [cytoplasm] | several | - | - | -
r_1539_complex_formation | KLMA_30208_folding [cell envelope] → r 1539 complex [cytoplasm] | several | - | - | -
r_1543_complex_formation | KLMA_30208_folding [cell envelope] → r 1543 complex [cytoplasm] | several | - | - | -
r_1546_complex_formation | KLMA_30208_folding [cell envelope] → r 1546 complex [cytoplasm] | several | - | - | -
r_1555_complex_formation | KLMA_30208_folding [cell envelope] → r 1555 complex [cytoplasm] | several | - | - | -
r_1572_complex_formation | KLMA_30208_folding [cell envelope] → r 1572 complex [cytoplasm] | several | - | - | -
r_1579_complex_formation | KLMA_30208_folding [cell envelope] → r 1579 complex [cytoplasm] | several | - | - | -
r_1583_complex_formation | KLMA_30208_folding [cell envelope] → r 1583 complex [cytoplasm] | several | - | - | -
r_1603_complex_formation | KLMA_30208_folding [cell envelope] → r 1603 complex [cytoplasm] | several | - | - | -
r_1609_complex_formation | KLMA_30208_folding [cell envelope] → r 1609 complex [cytoplasm] | several | - | - | -
r_1620_complex_formation | KLMA_30208_folding [cell envelope] → r 1620 complex [cytoplasm] | several | - | - | -
r_1629_complex_formation | KLMA_30208_folding [cell envelope] → r 1629 complex [cytoplasm] | several | - | - | -
r_1641_complex_formation | KLMA_30208_folding [cell envelope] → r 1641 complex [cytoplasm] | several | - | - | -
r_1648_complex_formation | KLMA_30208_folding [cell envelope] → r 1648 complex [cytoplasm] | several | - | - | -
r_1650_complex_formation | KLMA_30208_folding [cell envelope] → r 1650 complex [cytoplasm] | several | - | - | -
r_1655_complex_formation | KLMA_30208_folding [cell envelope] → r 1655 complex [cytoplasm] | several | - | - | -
r_1670_complex_formation | KLMA_30208_folding [cell envelope] → r 1670 complex [cytoplasm] | several | - | - | -
r_1679_complex_formation | KLMA_30208_folding [cell envelope] → r 1679 complex [cytoplasm] | several | - | - | -
r_1704_complex_formation | KLMA_30208_folding [cell envelope] → r 1704 complex [cytoplasm] | several | - | - | -
r_1711_complex_formation | KLMA_30208_folding [cell envelope] → r 1711 complex [cytoplasm] | several | - | - | -
KLMA_30221 Signal peptidase | H2O [cytoplasm] + KLMA 30221 translocate 3 [cytoplasm] → KLMA_30221 [endoplasmic reticulum] + KLMA_30221_sp [endoplasmic reticulum] | several | - | - | -
KLMA_30221_export sp to cytosol | KLMA_30221_sp [endoplasmic reticulum] → KLMA 30221 sp [cytoplasm] | several | - | - | -
KLMA_30221_ERADM_sec_Sbh1p_Sss1p_Ssh1p_Cdc48p_Ubx2p_Ufd1p_Npl4p_complex | 8 Ubiquitin for Transfer [cytoplasm] + KLMA_30221_misf_G5 [endoplasmic reticulum] → 8 Ubiquitin [cytoplasm] + KLMA 30221 misf G6 [cytoplasm] | several | - | - | -
KLMA 30221 mature GLER COPI formation Arf1p Gea1p Gea2p Rer1p Erd2p Cop1p Sec26p Sec27p Sec21p Ret2p Sec28p Ret3p | 2 H2O [cytoplasm] + 2 GTP [cytoplasm] + KLMA 30221 mature[Golgi] [Golgi] → 2 H+ [cytoplasm] + 2 phosphate [cytoplasm] + 2 GDP [cytoplasm] + KLMA 30221 mature COPI G1 [cytoplasm] | several | - | - | -
KLMA 30221 mature GLER COPI uncoating and fission Rer1p Ret2p Cop1p Sec27p Sec21p Bet1p | KLMA 30221 mature COPI G1 [cytoplasm] → KLMA_30221_mature [endoplasmic reticulum] | several | - | - | -
Importing KLMA_30224 into n | KLMA 30224 peptide [cytoplasm] → KLMA 30224 peptide [nucleus] | several | - | - | -
export KLMA_30224 subunit from n | KLMA 30224 subunit [nucleus] → KLMA 30224 subunit [cytoplasm] | several | - | - | -
KLMA_30233 Signal peptidase | H2O [cytoplasm] + KLMA 30233 translocate 3 [cytoplasm] → KLMA_30233 [endoplasmic reticulum] + KLMA_30233_sp [endoplasmic reticulum] | several | - | - | -
KLMA_30233_ERNG_NG_OSTC_complex ER N-glycosylation | 3 Glucose(3)Mannose(9)GlucoseNAc(2)-PP-dolichol [endoplasmic reticulum] + KLMA_30233 [endoplasmic reticulum] → 3 dolichyl phosphate[endoplasmic reticulum] + KLMA_30233_G3M9 [endoplasmic reticulum] | several | - | - | -
KLMA_30233_export sp to cytosol | KLMA_30233_sp [endoplasmic reticulum] → KLMA 30233 sp [cytoplasm] | several | - | - | -
KLMA 30233 M9 ERADM sec Sbh1p Sss1p Ssh1p Cdc48p Ubx2p Ufd1p Npl4p complex | 8 Ubiquitin for Transfer [cytoplasm] + KLMA_30233_M9_misf_G5 [endoplasmic reticulum] → 8 Ubiquitin [cytoplasm] + KLMA 30233 M9 misf G6 [cytoplasm] | several | - | - | -
KLMA 30233 M9 ERAD sec Dsk2p Rad23p Png1p Uba1p complex | KLMA 30233 M9 misf G6 [cytoplasm] → 6 N-acetyl-alpha-D-glucosamine 1-phosphate [cytoplasm] + 21 D-mannose [endoplasmic reticulum] + KLMA 30233 misfolding [cytoplasm] | several | - | - | -
KLMA 30233 M8 GNG G4 mature GLER COPI formation Arf1p Gea1p Gea2p Rer1p Erd2p Cop1p Sec26p Sec27p Sec21p Ret2p Sec28p Ret3p | 2 H2O [cytoplasm] + 2 GTP [cytoplasm] + KLMA 30233 M8 GNG G4 mature[Golgi] [Golgi] → 2 H+ [cytoplasm] + 2 phosphate [cytoplasm] + 2 GDP [cytoplasm] + KLMA 30233 M8 GNG G4 mature COPI G1 [cytoplasm] | several | - | - | -
KLMA 30233 M8 GNG G4 mature GLER COPI uncoating and fission Rer1p Ret2p Cop1p Sec27p Sec21p Bet1p | KLMA 30233 M8 GNG G4 mature COPI G1 [cytoplasm] → KLMA_30233_mature [endoplasmic reticulum] | several | - | - | -
KLMA_30233_M8_GNG_G4_mature_GLER3_final demand | KLMA_30233_mature [endoplasmic reticulum] → KLMA_30233_folding [endoplasmic reticulum membrane] | several | - | - | -
r_0908_2_fwd_complex_formation | KLMA_30233_folding [endoplasmic reticulum membrane] → r 0908 2 fwd complex [cytoplasm] | several | - | - | -
r_0908_2_rvs_complex_formation | KLMA_30233_folding [endoplasmic reticulum membrane] → r 0908 2 rvs complex [cytoplasm] | several | - | - | -
KLMA_30234 Signal peptidase | H2O [cytoplasm] + KLMA 30234 translocate 3 [cytoplasm] → KLMA_30234 [endoplasmic reticulum] + KLMA_30234_sp [endoplasmic reticulum] | several | - | - | -
KLMA_30234_export sp to cytosol | KLMA_30234_sp [endoplasmic reticulum] → KLMA 30234 sp [cytoplasm] | several | - | - | -
KLMA_30234_GPI_G6_M9_Survaliancecplx formation of misfoled protein_Yos9p_Hrd1p_Hrd3p | 8 Ubiquitin for Transfer [cytoplasm] + KLMA_30234_GPI_G6_M9_misf_G5 [endoplasmic reticulum] → 8 Ubiquitin [cytoplasm] + KLMA 30234 GPI G6 M9 misf G6 [cytoplasm] | several | - | - | -
KLMA 30234 GPI G6 M9 ERAD sec Dsk2p Rad23p Png1p Uba1p complex | KLMA 30234 GPI G6 M9 misf G6 [cytoplasm] → 2 N-acetyl-alpha-D-glucosamine 1-phosphate [cytoplasm] + 7 D-mannose [endoplasmic reticulum] + KLMA 30234 misfolding [cytoplasm] | several | - | - | -
KLMA 30234 GPI G6 M8 GNG G4 mature LDSV Arf1p Sec3p Sec5p Sec6p Sec8p Sec10p Sec15p Exo70p Exo84p Sec4p Chc1p Clc1p | H2O [cytoplasm] + GTP [cytoplasm] + KLMA 30234 GPI G6 M8 GNG G4 mature[Golgi] [Golgi] → H+ [cytoplasm] + phosphate [cytoplasm] + GDP [cytoplasm] + KLMA_30234_folding [cell envelope] | several | - | - | -
r_1531_fwd_complex_formation | KLMA_30234_folding [cell envelope] → r 1531 fwd complex [cytoplasm] | several | - | - | -
r_1531_rvs_complex_formation | KLMA_30234_folding [cell envelope] → r 1531 rvs complex [cytoplasm] | several | - | - | -
r_1532_fwd_complex_formation | KLMA_30234_folding [cell envelope] → r 1532 fwd complex [cytoplasm] | several | - | - | -
r_1532_rvs_complex_formation | KLMA_30234_folding [cell envelope] → r 1532 rvs complex [cytoplasm] | several | - | - | -
r_1533_fwd_complex_formation | KLMA_30234_folding [cell envelope] → r 1533 fwd complex [cytoplasm] | several | - | - | -
r_1533_rvs_complex_formation | KLMA_30234_folding [cell envelope] → r 1533 rvs complex [cytoplasm] | several | - | - | -
r_1534_fwd_complex_formation | KLMA_30234_folding [cell envelope] → r 1534 fwd complex [cytoplasm] | several | - | - | -
r_1534_rvs_complex_formation | KLMA_30234_folding [cell envelope] → r 1534 rvs complex [cytoplasm] | several | - | - | -
r_1556_fwd_complex_formation | KLMA_30234_folding [cell envelope] → r 1556 fwd complex [cytoplasm] | several | - | - | -
r_1556_rvs_complex_formation | KLMA_30234_folding [cell envelope] → r 1556 rvs complex [cytoplasm] | several | - | - | -
r_1557_fwd_complex_formation | KLMA_30234_folding [cell envelope] → r 1557 fwd complex [cytoplasm] | several | - | - | -
r_1557_rvs_complex_formation | KLMA_30234_folding [cell envelope] → r 1557 rvs complex [cytoplasm] | several | - | - | -
r_1558_fwd_complex_formation | KLMA_30234_folding [cell envelope] → r 1558 fwd complex [cytoplasm] | several | - | - | -
r_1558_rvs_complex_formation | KLMA_30234_folding [cell envelope] → r 1558 rvs complex [cytoplasm] | several | - | - | -
r_1566_1_fwd_complex_formation | KLMA_30234_folding [cell envelope] → r 1566 1 fwd complex [cytoplasm] | several | - | - | -
r_1566_1_rvs_complex_formation | KLMA_30234_folding [cell envelope] → r 1566 1 rvs complex [cytoplasm] | several | - | - | -
r_1581_fwd_complex_formation | KLMA_30234_folding [cell envelope] → r 1581 fwd complex [cytoplasm] | several | - | - | -
r_1581_rvs_complex_formation | KLMA_30234_folding [cell envelope] → r 1581 rvs complex [cytoplasm] | several | - | - | -
r_1596_fwd_complex_formation | KLMA_30234_folding [cell envelope] → r 1596 fwd complex [cytoplasm] | several | - | - | -
r_1596_rvs_complex_formation | KLMA_30234_folding [cell envelope] → r 1596 rvs complex [cytoplasm] | several | - | - | -
r_1621_fwd_complex_formation | KLMA_30234_folding [cell envelope] → r 1621 fwd complex [cytoplasm] | several | - | - | -
r_1621_rvs_complex_formation | KLMA_30234_folding [cell envelope] → r 1621 rvs complex [cytoplasm] | several | - | - | -
r_1630_fwd_complex_formation | KLMA_30234_folding [cell envelope] → r 1630 fwd complex [cytoplasm] | several | - | - | -
r_1630_rvs_complex_formation | KLMA_30234_folding [cell envelope] → r 1630 rvs complex [cytoplasm] | several | - | - | -
r_1720_fwd_complex_formation | KLMA_30234_folding [cell envelope] → r 1720 fwd complex [cytoplasm] | several | - | - | -
r_1720_rvs_complex_formation | KLMA_30234_folding [cell envelope] → r 1720 rvs complex [cytoplasm] | several | - | - | -
Importing KLMA_30243 into m | KLMA 30243 peptide [cytoplasm] → KLMA 30243 peptide [mitochondrion] | several | - | - | -
export KLMA_30243 subunit from m | KLMA 30243 subunit [mitochondrion] → KLMA 30243 subunit [cytoplasm] | several | - | - | -
KLMA_30247 Signal peptidase | H2O [cytoplasm] + KLMA 30247 translocate 3 [cytoplasm] → KLMA_30247 [endoplasmic reticulum] + KLMA_30247_sp [endoplasmic reticulum] | several | - | - | -
KLMA_30247_OG_EROG_Pmt2p_Pmt5p_Pmt1p_Pmt6p_Pmt4p_Pmt3p_complex ER O-glycosylation | dolichyl D-mannosyl phosphate [endoplasmic reticulum] + KLMA_30247 [endoplasmic reticulum] → dolichyl phosphate[endoplasmic reticulum] + KLMA_30247_OG_M1 [endoplasmic reticulum] | several | - | - | -
KLMA_30247_OG_M1_ERNG_NG_OSTC_complex ER N-glycosylation | 3 Glucose(3)Mannose(9)GlucoseNAc(2)-PP-dolichol [endoplasmic reticulum] + KLMA_30247_OG_M1 [endoplasmic reticulum] → 3 dolichyl phosphate[endoplasmic reticulum] + KLMA_30247_OG_M1_G3M9 [endoplasmic reticulum] | several | - | - | -
KLMA_30247_export sp to cytosol | KLMA_30247_sp [endoplasmic reticulum] → KLMA 30247 sp [cytoplasm] | several | - | - | -
KLMA 30247 OG M1 M9 ERADM sec Sbh1p Sss1p Ssh1p Cdc48p Ubx2p Ufd1p Npl4p complex | 8 Ubiquitin for Transfer [cytoplasm] + KLMA_30247_OG_M1_M9_misf_G5 [endoplasmic reticulum] → 8 Ubiquitin [cytoplasm] + KLMA 30247 OG M1 M9 misf G6 [cytoplasm] | several | - | - | -
KLMA 30247 OG M1 M9 ERAD sec Dsk2p Rad23p Png1p Uba1p complex | KLMA 30247 OG M1 M9 misf G6 [cytoplasm] → 6 N-acetyl-alpha-D-glucosamine 1-phosphate [cytoplasm] + 22 D-mannose [endoplasmic reticulum] + KLMA 30247 misfolding [cytoplasm] | several | - | - | -
KLMA 30247 OG M1 M8 GNG G4 GOG G2 mature GLER COPI formation Arf1p Gea1p Gea2p Rer1p Erd2p Cop1p Sec26p Sec27p Sec21p Ret2p Sec28p Ret3p | 2 H2O [cytoplasm] + 2 GTP [cytoplasm] + KLMA 30247 OG M1 M8 GNG G4 GOG G2 mature[Golgi] [Golgi] → 2 H+ [cytoplasm] + 2 phosphate [cytoplasm] + 2 GDP [cytoplasm] + KLMA 30247 OG M1 M8 GNG G4 GOG G2 mature COPI G1 [cytoplasm] | several | - | - | -
KLMA 30247 OG M1 M8 GNG G4 GOG G2 mature GLER COPI uncoating and fission Rer1p Ret2p Cop1p Sec27p Sec21p Bet1p | KLMA 30247 OG M1 M8 GNG G4 GOG G2 mature COPI G1 [cytoplasm] → KLMA_30247_mature [endoplasmic reticulum] | several | - | - | -
KLMA_30267 Signal peptidase | H2O [cytoplasm] + KLMA 30267 translocate 3 [cytoplasm] → KLMA_30267 [endoplasmic reticulum] + KLMA_30267_sp [endoplasmic reticulum] | several | - | - | -
KLMA_30267_export sp to cytosol | KLMA_30267_sp [endoplasmic reticulum] → KLMA 30267 sp [cytoplasm] | several | - | - | -
KLMA_30267_Survaliancecplx formation of misfoled protein_Yos9p_Hrd1p_Hrd3p | 8 Ubiquitin for Transfer [cytoplasm] + KLMA_30267_misf_G5 [endoplasmic reticulum] → 8 Ubiquitin [cytoplasm] + KLMA 30267 misf G6 [cytoplasm] | several | - | - | -
KLMA 30267 mature LDSV Arf1p Sec3p Sec5p Sec6p Sec8p Sec10p Sec15p Exo70p Exo84p Sec4p Chc1p Clc1p | H2O [cytoplasm] + GTP [cytoplasm] + KLMA 30267 mature[Golgi] [Golgi] → H+ [cytoplasm] + phosphate [cytoplasm] + GDP [cytoplasm] + KLMA_30267_folding [cell envelope] | several | - | - | -
r_0176_2_complex_formation | KLMA_30267_folding [cell envelope] → r 0176 2 complex [cytoplasm] | several | - | - | -
KLMA_30269 Signal peptidase | H2O [cytoplasm] + KLMA 30269 translocate 3 [cytoplasm] → KLMA_30269 [endoplasmic reticulum] + KLMA_30269_sp [endoplasmic reticulum] | several | - | - | -
KLMA_30269_ERNG_NG_OSTC_complex ER N-glycosylation | 2 Glucose(3)Mannose(9)GlucoseNAc(2)-PP-dolichol [endoplasmic reticulum] + KLMA_30269 [endoplasmic reticulum] → 2 dolichyl phosphate[endoplasmic reticulum] + KLMA_30269_G3M9 [endoplasmic reticulum] | several | - | - | -
KLMA_30269_export sp to cytosol | KLMA_30269_sp [endoplasmic reticulum] → KLMA 30269 sp [cytoplasm] | several | - | - | -
KLMA 30269 M9 ERADM sec Sbh1p Sss1p Ssh1p Cdc48p Ubx2p Ufd1p Npl4p complex | 8 Ubiquitin for Transfer [cytoplasm] + KLMA_30269_M9_misf_G5 [endoplasmic reticulum] → 8 Ubiquitin [cytoplasm] + KLMA 30269 M9 misf G6 [cytoplasm] | several | - | - | -
KLMA 30269 M9 ERAD sec Dsk2p Rad23p Png1p Uba1p complex | KLMA 30269 M9 misf G6 [cytoplasm] → 4 N-acetyl-alpha-D-glucosamine 1-phosphate [cytoplasm] + 14 D-mannose [endoplasmic reticulum] + KLMA 30269 misfolding [cytoplasm] | several | - | - | -
KLMA 30269 M8 GNG G4 mature GLER COPI formation Arf1p Gea1p Gea2p Rer1p Erd2p Cop1p Sec26p Sec27p Sec21p Ret2p Sec28p Ret3p | 2 H2O [cytoplasm] + 2 GTP [cytoplasm] + KLMA 30269 M8 GNG G4 mature[Golgi] [Golgi] → 2 H+ [cytoplasm] + 2 phosphate [cytoplasm] + 2 GDP [cytoplasm] + KLMA 30269 M8 GNG G4 mature COPI G1 [cytoplasm] | several | - | - | -
KLMA 30269 M8 GNG G4 mature GLER COPI uncoating and fission Rer1p Ret2p Cop1p Sec27p Sec21p Bet1p | KLMA 30269 M8 GNG G4 mature COPI G1 [cytoplasm] → KLMA_30269_mature [endoplasmic reticulum] | several | - | - | -
KLMA_30269_M8_GNG_G4_mature_GLER3_final demand | KLMA_30269_mature [endoplasmic reticulum] → KLMA_30269_folding [endoplasmic reticulum membrane] | several | - | - | -
r_0894_fwd_complex_formation | KLMA_30269_folding [endoplasmic reticulum membrane] → r 0894 fwd complex [cytoplasm] | several | - | - | -
r_0894_rvs_complex_formation | KLMA_30269_folding [endoplasmic reticulum membrane] → r 0894 rvs complex [cytoplasm] | several | - | - | -
r_0895_fwd_complex_formation | KLMA_30269_folding [endoplasmic reticulum membrane] → r 0895 fwd complex [cytoplasm] | several | - | - | -
r_0895_rvs_complex_formation | KLMA_30269_folding [endoplasmic reticulum membrane] → r 0895 rvs complex [cytoplasm] | several | - | - | -
KLMA_30274 Signal peptidase | H2O [cytoplasm] + KLMA 30274 translocate 3 [cytoplasm] → KLMA_30274 [endoplasmic reticulum] + KLMA_30274_sp [endoplasmic reticulum] | several | - | - | -
KLMA_30274_export sp to cytosol | KLMA_30274_sp [endoplasmic reticulum] → KLMA 30274 sp [cytoplasm] | several | - | - | -
KLMA_30274_ERADM_sec_Sbh1p_Sss1p_Ssh1p_Cdc48p_Ubx2p_Ufd1p_Npl4p_complex | 8 Ubiquitin for Transfer [cytoplasm] + KLMA_30274_misf_G5 [endoplasmic reticulum] → 8 Ubiquitin [cytoplasm] + KLMA 30274 misf G6 [cytoplasm] | several | - | - | -
KLMA 30274 mature GLER COPI formation Arf1p Gea1p Gea2p Rer1p Erd2p Cop1p Sec26p Sec27p Sec21p Ret2p Sec28p Ret3p | 2 H2O [cytoplasm] + 2 GTP [cytoplasm] + KLMA 30274 mature[Golgi] [Golgi] → 2 H+ [cytoplasm] + 2 phosphate [cytoplasm] + 2 GDP [cytoplasm] + KLMA 30274 mature COPI G1 [cytoplasm] | several | - | - | -
KLMA 30274 mature GLER COPI uncoating and fission Rer1p Ret2p Cop1p Sec27p Sec21p Bet1p | KLMA 30274 mature COPI G1 [cytoplasm] → KLMA_30274_mature [endoplasmic reticulum] | several | - | - | -
KLMA_30276 Signal peptidase | H2O [cytoplasm] + KLMA 30276 translocate 3 [cytoplasm] → KLMA_30276 [endoplasmic reticulum] + KLMA_30276_sp [endoplasmic reticulum] | several | - | - | -
KLMA_30276_ERNG_NG_OSTC_complex ER N-glycosylation | Glucose(3)Mannose(9)GlucoseNAc(2)-PP-dolichol [endoplasmic reticulum] + KLMA_30276 [endoplasmic reticulum] → dolichyl phosphate[endoplasmic reticulum] + KLMA_30276_G3M9 [endoplasmic reticulum] | several | - | - | -
KLMA_30276_export sp to cytosol | KLMA_30276_sp [endoplasmic reticulum] → KLMA 30276 sp [cytoplasm] | several | - | - | -
KLMA_30276_M9_Survaliancecplx formation of misfoled protein_Yos9p_Hrd1p_Hrd3p | 8 Ubiquitin for Transfer [cytoplasm] + KLMA_30276_M9_misf_G5 [endoplasmic reticulum] → 8 Ubiquitin [cytoplasm] + KLMA 30276 M9 misf G6 [cytoplasm] | several | - | - | -
KLMA 30276 M9 ERAD sec Dsk2p Rad23p Png1p Uba1p complex | KLMA 30276 M9 misf G6 [cytoplasm] → 2 N-acetyl-alpha-D-glucosamine 1-phosphate [cytoplasm] + 7 D-mannose [endoplasmic reticulum] + KLMA 30276 misfolding [cytoplasm] | several | - | - | -
KLMA 30276 M8 GNG G4 mature LDSV Arf1p Sec3p Sec5p Sec6p Sec8p Sec10p Sec15p Exo70p Exo84p Sec4p Chc1p Clc1p | H2O [cytoplasm] + GTP [cytoplasm] + KLMA 30276 M8 GNG G4 mature[Golgi] [Golgi] → H+ [cytoplasm] + phosphate [cytoplasm] + GDP [cytoplasm] + KLMA_30276_folding [cell envelope] | several | - | - | -
r_1414_6_fwd_complex_formation | KLMA_30276_folding [cell envelope] → r 1414 6 fwd complex [cytoplasm] | several | - | - | -
r_1414_6_rvs_complex_formation | KLMA_30276_folding [cell envelope] → r 1414 6 rvs complex [cytoplasm] | several | - | - | -
r_1415_16_fwd_complex_formation | KLMA_30276_folding [cell envelope] → r 1415 16 fwd complex [cytoplasm] | several | - | - | -
r_1415_16_rvs_complex_formation | KLMA_30276_folding [cell envelope] → r 1415 16 rvs complex [cytoplasm] | several | - | - | -
r_1435_16_fwd_complex_formation | KLMA_30276_folding [cell envelope] → r 1435 16 fwd complex [cytoplasm] | several | - | - | -
r_1435_16_rvs_complex_formation | KLMA_30276_folding [cell envelope] → r 1435 16 rvs complex [cytoplasm] | several | - | - | -
r_1436_16_fwd_complex_formation | KLMA_30276_folding [cell envelope] → r 1436 16 fwd complex [cytoplasm] | several | - | - | -
r_1436_16_rvs_complex_formation | KLMA_30276_folding [cell envelope] → r 1436 16 rvs complex [cytoplasm] | several | - | - | -
r_1441_16_fwd_complex_formation | KLMA_30276_folding [cell envelope] → r 1441 16 fwd complex [cytoplasm] | several | - | - | -
r_1441_16_rvs_complex_formation | KLMA_30276_folding [cell envelope] → r 1441 16 rvs complex [cytoplasm] | several | - | - | -
r_1447_7_fwd_complex_formation | KLMA_30276_folding [cell envelope] → r 1447 7 fwd complex [cytoplasm] | several | - | - | -
r_1447_7_rvs_complex_formation | KLMA_30276_folding [cell envelope] → r 1447 7 rvs complex [cytoplasm] | several | - | - | -
r_1459_19_fwd_complex_formation | KLMA_30276_folding [cell envelope] → r 1459 19 fwd complex [cytoplasm] | several | - | - | -
r_1459_19_rvs_complex_formation | KLMA_30276_folding [cell envelope] → r 1459 19 rvs complex [cytoplasm] | several | - | - | -
r_1460_23_fwd_complex_formation | KLMA_30276_folding [cell envelope] → r 1460 23 fwd complex [cytoplasm] | several | - | - | -
r_1460_23_rvs_complex_formation | KLMA_30276_folding [cell envelope] → r 1460 23 rvs complex [cytoplasm] | several | - | - | -
r_1471_19_fwd_complex_formation | KLMA_30276_folding [cell envelope] → r 1471 19 fwd complex [cytoplasm] | several | - | - | -
r_1471_19_rvs_complex_formation | KLMA_30276_folding [cell envelope] → r 1471 19 rvs complex [cytoplasm] | several | - | - | -
r_1472_19_fwd_complex_formation | KLMA_30276_folding [cell envelope] → r 1472 19 fwd complex [cytoplasm] | several | - | - | -
r_1472_19_rvs_complex_formation | KLMA_30276_folding [cell envelope] → r 1472 19 rvs complex [cytoplasm] | several | - | - | -
r_1479_16_fwd_complex_formation | KLMA_30276_folding [cell envelope] → r 1479 16 fwd complex [cytoplasm] | several | - | - | -
r_1479_16_rvs_complex_formation | KLMA_30276_folding [cell envelope] → r 1479 16 rvs complex [cytoplasm] | several | - | - | -
r_1489_16_complex_formation | KLMA_30276_folding [cell envelope] → r 1489 16 complex [cytoplasm] | several | - | - | -
r_1490_20_fwd_complex_formation | KLMA_30276_folding [cell envelope] → r 1490 20 fwd complex [cytoplasm] | several | - | - | -
r_1490_20_rvs_complex_formation | KLMA_30276_folding [cell envelope] → r 1490 20 rvs complex [cytoplasm] | several | - | - | -
r_1492_9_fwd_complex_formation | KLMA_30276_folding [cell envelope] → r 1492 9 fwd complex [cytoplasm] | several | - | - | -
r_1492_9_rvs_complex_formation | KLMA_30276_folding [cell envelope] → r 1492 9 rvs complex [cytoplasm] | several | - | - | -
r_1493_16_fwd_complex_formation | KLMA_30276_folding [cell envelope] → r 1493 16 fwd complex [cytoplasm] | several | - | - | -
r_1493_16_rvs_complex_formation | KLMA_30276_folding [cell envelope] → r 1493 16 rvs complex [cytoplasm] | several | - | - | -
r_1494_16_fwd_complex_formation | KLMA_30276_folding [cell envelope] → r 1494 16 fwd complex [cytoplasm] | several | - | - | -
r_1494_16_rvs_complex_formation | KLMA_30276_folding [cell envelope] → r 1494 16 rvs complex [cytoplasm] | several | - | - | -
r_1584_11_fwd_complex_formation | KLMA_30276_folding [cell envelope] → r 1584 11 fwd complex [cytoplasm] | several | - | - | -
r_1584_11_rvs_complex_formation | KLMA_30276_folding [cell envelope] → r 1584 11 rvs complex [cytoplasm] | several | - | - | -
r_1643_11_fwd_complex_formation | KLMA_30276_folding [cell envelope] → r 1643 11 fwd complex [cytoplasm] | several | - | - | -
r_1643_11_rvs_complex_formation | KLMA_30276_folding [cell envelope] → r 1643 11 rvs complex [cytoplasm] | several | - | - | -
r_1644_10_fwd_complex_formation | KLMA_30276_folding [cell envelope] → r 1644 10 fwd complex [cytoplasm] | several | - | - | -
r_1644_10_rvs_complex_formation | KLMA_30276_folding [cell envelope] → r 1644 10 rvs complex [cytoplasm] | several | - | - | -
r_1658_10_fwd_complex_formation | KLMA_30276_folding [cell envelope] → r 1658 10 fwd complex [cytoplasm] | several | - | - | -
r_1658_10_rvs_complex_formation | KLMA_30276_folding [cell envelope] → r 1658 10 rvs complex [cytoplasm] | several | - | - | -
r_1661_10_fwd_complex_formation | KLMA_30276_folding [cell envelope] → r 1661 10 fwd complex [cytoplasm] | several | - | - | -
r_1661_10_rvs_complex_formation | KLMA_30276_folding [cell envelope] → r 1661 10 rvs complex [cytoplasm] | several | - | - | -
r_1666_10_fwd_complex_formation | KLMA_30276_folding [cell envelope] → r 1666 10 fwd complex [cytoplasm] | several | - | - | -
r_1666_10_rvs_complex_formation | KLMA_30276_folding [cell envelope] → r 1666 10 rvs complex [cytoplasm] | several | - | - | -
KLMA_30281 Signal peptidase | H2O [cytoplasm] + KLMA 30281 translocate 3 [cytoplasm] → KLMA_30281 [endoplasmic reticulum] + KLMA_30281_sp [endoplasmic reticulum] | several | - | - | -
KLMA_30281_ERNG_NG_OSTC_complex ER N-glycosylation | 3 Glucose(3)Mannose(9)GlucoseNAc(2)-PP-dolichol [endoplasmic reticulum] + KLMA_30281 [endoplasmic reticulum] → 3 dolichyl phosphate[endoplasmic reticulum] + KLMA_30281_G3M9 [endoplasmic reticulum] | several | - | - | -
KLMA_30281_export sp to cytosol | KLMA_30281_sp [endoplasmic reticulum] → KLMA 30281 sp [cytoplasm] | several | - | - | -
KLMA_30281_M9_Survaliancecplx formation of misfoled protein_Yos9p_Hrd1p_Hrd3p | 8 Ubiquitin for Transfer [cytoplasm] + KLMA_30281_M9_misf_G5 [endoplasmic reticulum] → 8 Ubiquitin [cytoplasm] + KLMA 30281 M9 misf G6 [cytoplasm] | several | - | - | -
KLMA 30281 M9 ERAD sec Dsk2p Rad23p Png1p Uba1p complex | KLMA 30281 M9 misf G6 [cytoplasm] → 6 N-acetyl-alpha-D-glucosamine 1-phosphate [cytoplasm] + 21 D-mannose [endoplasmic reticulum] + KLMA 30281 misfolding [cytoplasm] | several | - | - | -
Importing KLMA_30292 into m | KLMA 30292 peptide [cytoplasm] → KLMA 30292 peptide [mitochondrion] | several | - | - | -
export KLMA_30292 subunit from m | KLMA 30292 subunit [mitochondrion] → KLMA 30292 subunit [cytoplasm] | several | - | - | -
Importing KLMA_30300 into n | KLMA 30300 peptide [cytoplasm] → KLMA 30300 peptide [nucleus] | several | - | - | -
export KLMA_30300 subunit from n | KLMA 30300 subunit [nucleus] → KLMA 30300 subunit [cytoplasm] | several | - | - | -
KLMA_30302 Signal peptidase | H2O [cytoplasm] + KLMA 30302 translocate 3 [cytoplasm] → KLMA_30302 [endoplasmic reticulum] + KLMA_30302_sp [endoplasmic reticulum] | several | - | - | -
KLMA_30302_ERNG_NG_OSTC_complex ER N-glycosylation | 3 Glucose(3)Mannose(9)GlucoseNAc(2)-PP-dolichol [endoplasmic reticulum] + KLMA_30302 [endoplasmic reticulum] → 3 dolichyl phosphate[endoplasmic reticulum] + KLMA_30302_G3M9 [endoplasmic reticulum] | several | - | - | -
KLMA_30302_export sp to cytosol | KLMA_30302_sp [endoplasmic reticulum] → KLMA 30302 sp [cytoplasm] | several | - | - | -
KLMA 30302 M9 ERADM sec Sbh1p Sss1p Ssh1p Cdc48p Ubx2p Ufd1p Npl4p complex | 8 Ubiquitin for Transfer [cytoplasm] + KLMA_30302_M9_misf_G5 [endoplasmic reticulum] → 8 Ubiquitin [cytoplasm] + KLMA 30302 M9 misf G6 [cytoplasm] | several | - | - | -
KLMA 30302 M9 ERAD sec Dsk2p Rad23p Png1p Uba1p complex | KLMA 30302 M9 misf G6 [cytoplasm] → 6 N-acetyl-alpha-D-glucosamine 1-phosphate [cytoplasm] + 21 D-mannose [endoplasmic reticulum] + KLMA 30302 misfolding [cytoplasm] | several | - | - | -
KLMA 30302 M8 GNG G4 mature GLER COPI formation Arf1p Gea1p Gea2p Rer1p Erd2p Cop1p Sec26p Sec27p Sec21p Ret2p Sec28p Ret3p | 2 H2O [cytoplasm] + 2 GTP [cytoplasm] + KLMA 30302 M8 GNG G4 mature[Golgi] [Golgi] → 2 H+ [cytoplasm] + 2 phosphate [cytoplasm] + 2 GDP [cytoplasm] + KLMA 30302 M8 GNG G4 mature COPI G1 [cytoplasm] | several | - | - | -
KLMA 30302 M8 GNG G4 mature GLER COPI uncoating and fission Rer1p Ret2p Cop1p Sec27p Sec21p Bet1p | KLMA 30302 M8 GNG G4 mature COPI G1 [cytoplasm] → KLMA_30302_mature [endoplasmic reticulum] | several | - | - | -
KLMA_30302_M8_GNG_G4_mature_GLER3_final demand | KLMA_30302_mature [endoplasmic reticulum] → KLMA_30302_folding [endoplasmic reticulum membrane] | several | - | - | -
r_0913_complex_formation | KLMA_30302_folding [endoplasmic reticulum membrane] → r 0913 complex [cytoplasm] | several | - | - | -
r_1178_fwd_complex_formation | KLMA_30302_folding [endoplasmic reticulum membrane] → r 1178 fwd complex [cytoplasm] | several | - | - | -
r_1178_rvs_complex_formation | KLMA_30302_folding [endoplasmic reticulum membrane] → r 1178 rvs complex [cytoplasm] | several | - | - | -
KLMA_30305 Signal peptidase | H2O [cytoplasm] + KLMA 30305 translocate 3 [cytoplasm] → KLMA_30305 [endoplasmic reticulum] + KLMA_30305_sp [endoplasmic reticulum] | several | - | - | -
KLMA_30305_ERNG_NG_OSTC_complex ER N-glycosylation | 2 Glucose(3)Mannose(9)GlucoseNAc(2)-PP-dolichol [endoplasmic reticulum] + KLMA_30305 [endoplasmic reticulum] → 2 dolichyl phosphate[endoplasmic reticulum] + KLMA_30305_G3M9 [endoplasmic reticulum] | several | - | - | -
KLMA_30305_export sp to cytosol | KLMA_30305_sp [endoplasmic reticulum] → KLMA 30305 sp [cytoplasm] | several | - | - | -
KLMA_30305_M9_Survaliancecplx formation of misfoled protein_Yos9p_Hrd1p_Hrd3p | 8 Ubiquitin for Transfer [cytoplasm] + KLMA_30305_M9_misf_G5 [endoplasmic reticulum] → 8 Ubiquitin [cytoplasm] + KLMA 30305 M9 misf G6 [cytoplasm] | several | - | - | -
KLMA 30305 M9 ERAD sec Dsk2p Rad23p Png1p Uba1p complex | KLMA 30305 M9 misf G6 [cytoplasm] → 4 N-acetyl-alpha-D-glucosamine 1-phosphate [cytoplasm] + 14 D-mannose [endoplasmic reticulum] + KLMA 30305 misfolding [cytoplasm] | several | - | - | -
KLMA 30305 M8 GNG G4 mature LDSV Arf1p Sec3p Sec5p Sec6p Sec8p Sec10p Sec15p Exo70p Exo84p Sec4p Chc1p Clc1p | H2O [cytoplasm] + GTP [cytoplasm] + KLMA 30305 M8 GNG G4 mature[Golgi] [Golgi] → H+ [cytoplasm] + phosphate [cytoplasm] + GDP [cytoplasm] + KLMA_30305_folding [cell envelope] | several | - | - | -